Drug metabolism in Escherichia coli TW11681
Subsystem of AGORA2 Escherichia coli TW11681, a genome-scale metabolic model of Escherichia coli TW11681, version 2.01. It holds 184 reactions and 3 genes.

1. 1-hydroxy S-ibuprofen beta-glucuronidase
   1-hydroxy S-ibuprofen-glucuronide + H2O -> 1-hydroxy S-ibuprofen + D-glucuronate + H+  (cytosol)
   Genes: 913088.3.2207_56.peg

2. 1-OH-midazolam-glucuronide beta-glucuronidase
   1-OH-midazolam-glucuronide + H2O -> 1-OH-midazolam + D-glucuronate  (cytosol)
   Genes: 913088.3.2207_56.peg

3. 2-hydroxy-atorvastatin-acyl-glucuronide beta-glucuronidase
   2-hydroxy-atorvastatin-acyl-glucuronide + H2O -> 2-hydroxy-atorvastatin-acid / ortho-hydroxy-atorvastatin acid + D-glucuronate + H+  (cytosol)
   Genes: 913088.3.2207_56.peg

4. 2-hydroxy-atorvastatin-lactone-glucuronide beta-glucuronidase
   2-hydroxy-atorvastatin-lactone-glucuronide + H2O -> 2-hydroxy-atorvastatin-lactone / ortho-hydroxy-atorvastatin lactone + D-glucuronate  (cytosol)
   Genes: 913088.3.2207_56.peg

5. 2-hydroxy-S-ibuprofen beta-glucuronidase
   2-hydroxy S-ibuprofen-glucuronide + H2O -> 2-hydroxy-S-ibuprofen + D-glucuronate + H+  (cytosol)
   Genes: 913088.3.2207_56.peg

6. 2-Hydroxy Carbamazepine Glucuronide beta-glucuronidase
   2-Hydroxy Carbamazepine Glucuronide + H2O -> 2-Hydroxycarbamazepine + D-glucuronate  (cytosol)
   Genes: 913088.3.2207_56.peg

7. 2-Hydroxymetronidazole Glucuronide beta-glucuronidase
   2-Hydroxymetronidazole Glucuronide + H2O -> 2-Hydroxymetronidazole + D-glucuronate  (cytosol)
   Genes: 913088.3.2207_56.peg

8. 3-hydroxy S-ibuprofen beta-glucuronidase
   3-hydroxy S-ibuprofen-glucuronide + H2O -> 3-hydroxy S-ibuprofen + D-glucuronate + H+  (cytosol)
   Genes: 913088.3.2207_56.peg

9. 3-Hydroxy Carbamazepine Glucuronide beta-glucuronidase
   3-Hydroxy Carbamazepine Glucuronide + H2O -> 3-Hydroxycarbamazepine + D-glucuronate  (cytosol)
   Genes: 913088.3.2207_56.peg

10. 3-Hydroxydesloratadine Glucuronide beta-glucuronidase
   3-Hydroxydesloratadine Glucuronide + H2O -> 3-Hydroxydesloratadine + D-glucuronate  (cytosol)
   Genes: 913088.3.2207_56.peg

11. 3-Hydroxy N-Desethylamiodarone Glucuronide (3-Hydroxy_MDEA_Glc) (M15) beta-glucuronidase
   3-Hydroxy N-Desethylamiodarone Glucuronide (3-Hydroxy_MDEA_Glc) (M15) + H2O -> 3-Hydroxy N-Desethylamiodarone (3-Hydroxy_MDEA) (M8) + D-glucuronate  (cytosol)
   Genes: 913088.3.2207_56.peg

12. 3-Hydroxymorphinan O-Glucuronide beta-glucuronidase
   3-Hydroxymorphinan O-Glucuronide + H2O -> 3-Hydroxymorphinan + D-glucuronate  (cytosol)
   Genes: 913088.3.2207_56.peg

13. 4-Dehydroxytempol 1-O-Glucuronide beta-glucuronidase
   4-Dehydroxytempol 1-O-Glucuronide + H2O -> 4-Dehydroxytempol + D-glucuronate + H+  (cytosol)
   Genes: 913088.3.2207_56.peg

14. 4-OH-midazolam-glucuronide beta-glucuronidase
   4-OH-midazolam-glucuronide + H2O -> 4-OH-midazolam + D-glucuronate  (cytosol)
   Genes: 913088.3.2207_56.peg

15. 4-Hydroxydiclofenac Glucuronide beta-glucuronidase
   4-Hydroxydiclofenac Glucuronide + H2O -> 4-Hydroxydiclofenac + D-glucuronate + H+  (cytosol)
   Genes: 913088.3.2207_56.peg

16. 4-Hydroxybenzyl Ketoprofen Glucuronide beta-glucuronidase
   4-Hydroxybenzyl Ketoprofen Glucuronide + H2O -> 4-Hydroxybenzyl Ketoprofen + D-glucuronate + H+  (cytosol)
   Genes: 913088.3.2207_56.peg

17. 4-Hydroxy Levamisole Glucuronide beta-glucuronidase
   4-Hydroxy Levamisole Glucuronide + H2O -> 4-Hydroxy Levamisole (M1) + D-glucuronate  (cytosol)
   Genes: 913088.3.2207_56.peg

18. 4-Hydroxymethamphetamine Glucuronide beta-glucuronidase
   4-Hydroxymethamphetamine Glucuronide + H2O -> 4-Hydroxymethamphetamine + D-glucuronate + H+  (cytosol)
   Genes: 913088.3.2207_56.peg

19. 4-Hydroxypropranolol Glucuronide beta-glucuronidase
   4-Hydroxypropranolol Glucuronide + H2O -> 4-Hydroxypropanolol + D-glucuronate  (cytosol)
   Genes: 913088.3.2207_56.peg

20. 4-Hydroxy Triazolam Glucuronide beta-glucuronidase
   4-Hydroxy Triazolam Glucuronide + H2O -> 4-Hydroxytriazolam + D-glucuronate  (cytosol)
   Genes: 913088.3.2207_56.peg

21. 4-Hydroxyvoriconazole Glucuronide beta-glucuronidase
   4-Hydroxyvoriconazole Glucuronide + H2O -> 4-Hydroxyvoriconazole + D-glucuronate + H+  (cytosol)
   Genes: 913088.3.2207_56.peg

22. 5-hydroxy-fluvastatin-glucuronide beta-glucuronidase
   5-hydroxy-fluvastatin-glucuronide + H2O -> 5-hydroxy-fluvastatin + D-glucuronate  (cytosol)
   Genes: 913088.3.2207_56.peg

23. 5-Hydroxy-Sulfapyridine-O-Glucuronide beta-glucuronidase
   5-Hydroxy-Sulfapyridine-O-Glucuronide + H2O -> 5-Hydroxy-Sulfapyridine + D-glucuronate + H+  (cytosol)
   Genes: 913088.3.2207_56.peg

24. 6-beta-OH-gliclazide-glucuronide beta-glucuronidase
   6-beta-OH-gliclazide-glucuronide + H2O -> 6-beta-OH-gliclazide + D-glucuronate  (cytosol)
   Genes: 913088.3.2207_56.peg

25. 6-hydroxy-fluvastatin-glucuronide beta-glucuronidase
   6-hydroxy-fluvastatin-glucuronide + H2O -> 6-hydroxy-fluvastatin + D-glucuronate  (cytosol)
   Genes: 913088.3.2207_56.peg

26. 7-beta-OH-gliclazide beta-glucuronidase
   7-beta-OH-gliclazide-glucuronide + H2O -> 7-beta-OH-gliclazide + D-glucuronate  (cytosol)
   Genes: 913088.3.2207_56.peg

27. 7-hydroxy-Efavirenz Glucuronide beta-glucuronidase
   7-hydroxy-Efavirenz Glucuronide + H2O -> 7-hydroxy-Efavirenz + D-glucuronate + H+  (cytosol)
   Genes: 913088.3.2207_56.peg

28. 8 14-Dihydroxyefavirenz Glucuronide beta-glucuronidase
   8,14-Dihydroxyefavirenz Glucuronide + H2O -> 8,14-Dihydroxyefavirenz + D-glucuronate + H+  (cytosol)
   Genes: 913088.3.2207_56.peg

29. 8-hydroxy-Efavirenz Glucuronide beta-glucuronidase
   8-hydroxy-Efavirenz Glucuronide + H2O -> 8-hydroxy-Efavirenz + D-glucuronate + H+  (cytosol)
   Genes: 913088.3.2207_56.peg

30. 5-aminosalicylic acid acetylation
   5-Aminosalicylic Acid (Mesalamine) + Acetyl-CoA -> N-Acetyl-5-Aminosalicylic Acid + CoA  (cytosol)
   Genes: 913088.3.4259_48.peg

31. Acetaminophen glucuronide beta-glucuronidase
   Acetaminophen glucuronide + H2O -> acetaminophen/ paracetamol + D-glucuronate  (cytosol)
   Genes: 913088.3.2207_56.peg

32. Acetaminophen Glucuronide beta-glucuronidase
   Acetaminophen Glucuronide + H2O -> acetaminophen/ paracetamol + D-glucuronate  (cytosol)
   Genes: 913088.3.2207_56.peg

33. Acetyl 4-Aminobenzoylglycine Glucuronide beta-glucuronidase
   Acetyl 4-Aminobenzoylglycine Glucuronide + H2O -> Acetyl 4-Aminobenzoylglycine + D-glucuronate  (cytosol)
   Genes: 913088.3.2207_56.peg

34. Glycerone Phosphate Phosphohydrolase (Fostamatinib), periplasmatic
   O2 [periplasm] + R788 (Fostamatinib) [periplasm] -> CO2 [periplasm] + H+ [cytosol] + phosphate [cytosol] + R406 [periplasm]

35. 4-Hydroxyalprazolam Glucuronide beta-glucuronidase
   4-Hydroxyalprazolam Glucuronide + H2O -> 4-Hydroxyalprazolam + D-glucuronate  (cytosol)
   Genes: 913088.3.2207_56.peg

36. Alpha-Hydroxyalprazolam Glucuronide beta-glucuronidase
   Alpha-Hydroxyalprazolam Glucuronide + H2O -> Alpha-Hydroxyalprazolam + D-glucuronate  (cytosol)
   Genes: 913088.3.2207_56.peg

37. Desmethylalfentanil Glucuronide (AM14 Glucuronide) beta-glucuronidase
   Desmethylalfentanil Glucuronide (AM14 Glucuronide) + H2O -> Desmethylalfentanil (AM14) + D-glucuronate + H+  (cytosol)
   Genes: 913088.3.2207_56.peg

38. AM1c-glucuronide (cyclosporine) beta-glucuronidase
   AM1c-glucuronide (cyclosporine) + H2O -> AM1c (cyclosporine) + D-glucuronate  (cytosol)
   Genes: 913088.3.2207_56.peg

39. N-(4-Hydroxyphenyl)Propanamide Glucuronide (AM5 Glucuronide) beta-glucuronidase
   N-(4-Hydroxyphenyl)Propanamide Glucuronide (AM5 Glucuronide) + H2O -> N-(4-Hydroxyphenyl)Propanamide (AM5) + D-glucuronate + H+  (cytosol)
   Genes: 913088.3.2207_56.peg

40. Desmethylnoralfentanil Glucuronide (AM6 Glucuronide) beta-glucuronidase
   Desmethylnoralfentanil Glucuronide (AM6 Glucuronide) + H2O -> Desmethylnoralfentanil (AM6) + D-glucuronate + H+  (cytosol)
   Genes: 913088.3.2207_56.peg

41. Carboxylamiodarone Glucuronide (M19) beta-glucuronidase
   Carboxylamiodarone Glucuronide (M19) + H2O -> Carboxylamiodarone (M12) + D-glucuronate + H+  (cytosol)
   Genes: 913088.3.2207_56.peg

42. Amiodarone Glucuronide (M16) beta-glucuronidase
   Amiodarone Glucuronide (M16) + H2O -> Amiodarone + D-glucuronate + H+  (cytosol)
   Genes: 913088.3.2207_56.peg

43. Amantadine M6 Glucuronide beta-glucuronidase
   Amantadine M6 Glucuronide + H2O -> Oxidation Product Of M3 M6 + D-glucuronate  (cytosol)
   Genes: 913088.3.2207_56.peg

44. 4-Aminobenzoylglycine Glucuronide beta-glucuronidase
   4-Aminobenzoylglycine Glucuronide + H2O -> 4-Aminobenzoylglycine + D-glucuronate  (cytosol)
   Genes: 913088.3.2207_56.peg

45. atorvastatin-acyl-glucuronide / G2 beta-glucuronidase
   atorvastatin-acyl-glucuronide / G2 -> atorvastatin-lactone + D-glucuronate  (cytosol)
   Genes: 913088.3.2207_56.peg

46. atorvastatin-ether-glucuronide -G1 beta-glucuronidase
   atorvastatin-ether-glucuronide -G1 + 2 H2O -> atorvastatin-acid + 2 D-glucuronate  (cytosol)
   Genes: 913088.3.2207_56.peg

47. atorvastatin-lactone-ether-glucuronide / G3 beta-glucuronidase
   atorvastatin-lactone-ether-glucuronide / G3 + H2O -> atorvastatin-lactone + D-glucuronate  (cytosol)
   Genes: 913088.3.2207_56.peg

48. Bis-(P-Hydroxy-Phenyl)-Pyridyl-2-Methane Glucuronide beta-glucuronidase
   Bis-(P-Hydroxy-Phenyl)-Pyridyl-2-Methane Glucuronide + H2O -> (Bis-(P-Hydroxyphenyl)-Pyridyl-2-Methane + D-glucuronate + H+  (cytosol)
   Genes: 913088.3.2207_56.peg

49. BILR M10 beta-glucuronidase
   BILR M10 + H2O -> BILR 355 + D-glucuronate + H+  (cytosol)
   Genes: 913088.3.2207_56.peg

50. BILR M12 beta-glucuronidase
   BILR M12 + H2O -> BILR M7 + D-glucuronate + H+  (cytosol)
   Genes: 913088.3.2207_56.peg

51. BILR M15 beta-glucuronidase
   BILR M15 + H2O -> BILR M14 + D-glucuronate + H+  (cytosol)
   Genes: 913088.3.2207_56.peg

52. BILR M16 beta-glucuronidase
   BILR M16 + H2O -> BILR 355 + D-glucuronate + H+  (cytosol)
   Genes: 913088.3.2207_56.peg

53. Bosentan Glucuronide beta-glucuronidase
   Bosentan Glucuronide + H2O -> Bosentan + D-glucuronate + H+  (cytosol)
   Genes: 913088.3.2207_56.peg

54. Benzoic Acid Glucuronide beta-glucuronidase
   Benzoic Acid Glucuronide + H2O -> benzoate + D-glucuronate + H+  (cytosol)
   Genes: 913088.3.2207_56.peg

55. Chloramphenicol Microbiota nitroreduction, periplasmatic
   Chloramphenicol [periplasm] + H+ [cytosol] + NADPH [cytosol] <-> H2O [cytosol] + NADP+ [cytosol] + Nitrosochloramphenicol [periplasm]

56. S-carboxy ibuprofen beta-glucuronidase
   S-carboxy ibuprofen glucuronide + H2O -> S-carboxy ibuprofen + D-glucuronate + H+  (cytosol)
   Genes: 913088.3.2207_56.peg

57. Carbamazepine Glucuronide beta-glucuronidase
   Carbamazepine Glucuronide + H2O -> Carbamazepine + D-glucuronate  (cytosol)
   Genes: 913088.3.2207_56.peg

58. Cytochrome Cbb3 oxidase (Ubiquinol), periplasmatic
   4 H+ [cytosol] + 0.5 O2 [cytosol] + Ubiquinol-8 [cytosol] -> H2O [cytosol] + 4 H+ [periplasm] + Ubiquinone-8 [cytosol]

59. CD6168 Glucuronide beta-glucuronidase
   CD6168 Glucuronide + H2O -> CD6168 + D-glucuronate + 2 H+  (cytosol)
   Genes: 913088.3.2207_56.peg

60. Chloramphenicol 3-Glucuronide beta-glucuronidase
   Chloramphenicol 3-Glucuronide + H2O -> Chloramphenicol + D-glucuronate  (cytosol)
   Genes: 913088.3.2207_56.peg

61. Carboxycelecoxib Glucuronide beta-glucuronidase
   Carboxycelecoxib Glucuronide + H2O -> Carboxycelecoxib + D-glucuronate + H+  (cytosol)
   Genes: 913088.3.2207_56.peg

62. Celecoxib Glucuronide beta-glucuronidase
   Celecoxib Glucuronide + H2O -> Celecoxib + D-glucuronate  (cytosol)
   Genes: 913088.3.2207_56.peg

63. Clopidogrel Acyl-Beta-D-Glucuronide beta-glucuronidase
   Clopidogrel Acyl-Beta-D-Glucuronide + H2O -> Clopidogrel Carboxylic Acid + D-glucuronate  (cytosol)
   Genes: 913088.3.2207_56.peg

64. cerivastatin-M1-glucuronide beta-glucuronidase
   cerivastatin-M1-glucuronide + H2O -> cerivastatin-M1 + D-glucuronate  (cytosol)
   Genes: 913088.3.2207_56.peg

65. cerivastatin-M23-glucuronide beta-glucuronidase
   cerivastatin-M23-glucuronide + H2O -> cerivastatin-M23 + D-glucuronate  (cytosol)
   Genes: 913088.3.2207_56.peg

66. Clonazepam Microbiota nitroreduction, periplasmatic
   Clonazepam [periplasm] + 3 H+ [cytosol] + 3 NADPH [cytosol] <-> 7-Aminoclonazepam [periplasm] + 2 H2O [cytosol] + 3 NADP+ [cytosol]

67. Deaminated Amiodarone Glucuronide (M14) beta-glucuronidase
   Deaminated Amiodarone Glucuronide (M14) + H2O -> Deaminated Amiodarone (M5) + D-glucuronate  (cytosol)
   Genes: 913088.3.2207_56.peg

68. Diclofenac Acyl Glucuronide beta-glucuronidase
   Diclofenac Acyl Glucuronide + H2O -> Diclofenac + D-glucuronate + H+  (cytosol)
   Genes: 913088.3.2207_56.peg

69. Di-N-Desethylamiodarone Glucuronide Conjugate (DDEA_Glc) beta-glucuronidase
   Di-N-Desethylamiodarone Glucuronide Conjugate (DDEA_Glc) + H2O -> Di-N-Desethylamiodarone (DDEA) + D-glucuronate  (cytosol)
   Genes: 913088.3.2207_56.peg

70. Desmethylastemozole Glucuronide beta-glucuronidase
   Desmethylastemozole Glucuronide + H2O -> Desmethylastemizole + D-glucuronate  (cytosol)
   Genes: 913088.3.2207_56.peg

71. Digoxin 16-Glucuronide beta-glucuronidase
   Digoxin 16-Glucuronide + H2O -> Digoxin + D-glucuronate + H+  (cytosol)
   Genes: 913088.3.2207_56.peg

72. Deleobuvir Glucuronide beta-glucuronidase
   Deleobuvir Glucuronide + H2O -> Deleobuvir + D-glucuronate + 2 H+  (cytosol)
   Genes: 913088.3.2207_56.peg

73. Donepezil Metabolite M11 beta-glucuronidase
   Donepezil Metabolite M11 + H2O -> 6-O-Desmethyldonepezil + D-glucuronate  (cytosol)
   Genes: 913088.3.2207_56.peg

74. Donepezil Metabolite M12 beta-glucuronidase
   Donepezil Metabolite M12 + H2O -> 5-O-Desmethyl Donepezil + D-glucuronate  (cytosol)
   Genes: 913088.3.2207_56.peg

75. Donepezil Metabolite M13 beta-glucuronidase
   Donepezil Metabolite M13 + H2O -> Donepezil Metabolite M9 + D-glucuronate  (cytosol)
   Genes: 913088.3.2207_56.peg

76. Donepezil Metabolite M14 beta-glucuronidase
   Donepezil Metabolite M14 + H2O -> Donepezil Metabolite M9 + D-glucuronate  (cytosol)
   Genes: 913088.3.2207_56.peg

77. Etravarine Dihydroxylated Glucuronide beta-glucuronidase
   Etravarine Dihydroxylated Glucuronide + H2O -> Etravarine Dihydroxylated (M4, M5, M6) + D-glucuronate + H+  (cytosol)
   Genes: 913088.3.2207_56.peg

78. Dihydroxyvoriconazole Glucuronide beta-glucuronidase
   Dihydroxyvoriconazole Glucuronide + H2O -> Dihydroxyvoriconazole + D-glucuronate + H+  (cytosol)
   Genes: 913088.3.2207_56.peg

79. Dextrorphan O-Glucuronide beta-glucuronidase
   Dextrorphan O-Glucuronide + H2O -> Dextrorphan + D-glucuronate + H+  (cytosol)
   Genes: 913088.3.2207_56.peg

80. Efavirenz Glucuronide beta-glucuronidase
   Efavirenz Glucuronide + H2O -> Efavirenz + D-glucuronate + H+  (cytosol)
   Genes: 913088.3.2207_56.peg

81. Eltrombopag Glucuronide (M2) beta-glucuronidase
   Eltrombopag Glucuronide (M2) + H2O -> Eltrombopag + D-glucuronate + H+  (cytosol)
   Genes: 913088.3.2207_56.peg

82. Eltrombopag M4 (Glucuronide Conjugate) beta-glucuronidase
   Eltrombopag M4 (Glucuronide Conjugate) + H2O -> D-glucuronate + H+ + Sb_Y (Intermediate Of M4)  (cytosol)
   Genes: 913088.3.2207_56.peg

83. Estradiol-17-glucuronide beta-glucuronidase
   17beta-estradiol 3-glucosiduronic acid + H2O -> Estradiol c + D-glucuronate + H+  (cytosol)
   Genes: 913088.3.2207_56.peg

84. Estriol-16-glucuronide beta-glucuronidase
   16-Glucuronide-estriol + H2O -> Estriol c + D-glucuronate + H+  (cytosol)
   Genes: 913088.3.2207_56.peg

85. Estrone-3-glucuronide beta-glucuronidase
   estrone 3-glucosiduronic acid + H2O -> Estrone cytosol + D-glucuronate + H+  (cytosol)
   Genes: 913088.3.2207_56.peg

86. Ezetimibe Glucuronide beta-glucuronidase
   Ezetimibe Glucuronide + H2O -> Ezetimibe + D-glucuronate  (cytosol)
   Genes: 913088.3.2207_56.peg

87. Cytosine Deaminase (5-Fluorocytosine)
   5-Fluorocytosine + H2O + H+ -> 5-Fluorouracil + Ammonium  (cytosol)
   Genes: 913088.3.4496.peg

88. Cytosine Deaminase (5-Fluorocytosine), periplasmatic
   5-Fluorocytosine + H2O + H+ -> 5-Fluorouracil + Ammonium  (periplasm)

89. fluvstatin-glucuronide beta-glucuronidase
   fluvstatin-glucuronide + H2O -> fluvastatin + D-glucuronate  (cytosol)
   Genes: 913088.3.2207_56.peg

90. des-isopropyl-dihydro-fluvastatin-tetranor-glucuronide beta-glucuronidase
   des-isopropyl-dihydro-fluvastatin-tetranor-glucuronide + H2O -> des-isopropyl-dihydro-fluvastatin-tetranor + D-glucuronate  (cytosol)
   Genes: 913088.3.2207_56.peg

91. Galantamine Glucuronide beta-glucuronidase
   Galantamine Glucuronide + H2O -> D-glucuronate + Galantamine  (cytosol)
   Genes: 913088.3.2207_56.peg

92. Gemfibrozil 1-O-Beta-Glucuronide beta-glucuronidase
   Gemfibrozil 1-O-Beta-Glucuronide + H2O -> D-glucuronate + Gemfibrozil + H+  (cytosol)
   Genes: 913088.3.2207_56.peg

93. M3 Glucuronide beta-glucuronidase
   M3 Glucuronide + H2O -> D-glucuronate + Gemfibrozil M3 (Benzoic Acid Metabolite) + H+  (cytosol)
   Genes: 913088.3.2207_56.peg

94. M2 Glucuronide beta-glucuronidase
   M2 Glucuronide + H2O -> D-glucuronate + Gemfibrozil M2 (Benzyl Alcohol Metabolite) + H+  (cytosol)
   Genes: 913088.3.2207_56.peg

95. M1 Glucuronide beta-glucuronidase
   M1 Glucuronide + H2O -> D-glucuronate + Gemfibrozil M1 (4-Ring Hydroxylated Metabolite) + H+  (cytosol)
   Genes: 913088.3.2207_56.peg

96. glucuronide-thiomethyl-acetaminophen conjugate beta-glucuronidase
   glucuronide-thiomethyl-acetaminophen conjugate + H2O -> D-glucuronate + thiomethyl-conjugate-acetaminophen  (cytosol)
   Genes: 913088.3.2207_56.peg

97. H+/K+ Gastric/Non-Gastric P-ATPase And ABC ATPase, periplasmatic, EC 3.6.3.10, 3.6.3.12
   ATP [cytosol] + H2O [cytosol] + potassium [periplasm] -> ADP [cytosol] + H+ [periplasm] + potassium [cytosol] + phosphate [cytosol]

98. Hesperetin 3 7-Diglucuronide beta-glucuronidase
   H2O + Hesperetin 3,7-Diglucuronide -> D-glucuronate + Hesperetin 7-O-Glucuronide (Aglycone Of Hesperidin)  (cytosol)
   Genes: 913088.3.2207_56.peg

99. Hesperetin 7-O-Glucuronide (Aglycone Of Hesperidin) beta-glucuronidase
   H2O + Hesperetin 7-O-Glucuronide (Aglycone Of Hesperidin) -> D-glucuronate + Hesperetin  (cytosol)
   Genes: 913088.3.2207_56.peg

100. Hesperetin 3 7-Diglucuronide beta-glucuronidase
   H2O + Hesperetin 3,7-Diglucuronide -> D-glucuronate + Hesperetin 3-O-Glucuronide (Aglycone Of Hesperidin)  (cytosol)
   Genes: 913088.3.2207_56.peg

101. Hesperetin 3-O-Glucuronide (Aglycone Of Hesperidin) beta-glucuronidase
   H2O + Hesperetin 3-O-Glucuronide (Aglycone Of Hesperidin) -> D-glucuronate + Hesperetin  (cytosol)
   Genes: 913088.3.2207_56.peg

102. Hesperetin 3-O-Glucuronide 7-Sulfate beta-glucuronidase
   H2O + Hesperetin 3-O-Glucuronide 7-Sulfate -> D-glucuronate + H+ + Hesperetin 7-O-Sulfate  (cytosol)
   Genes: 913088.3.2207_56.peg

103. Hesperetin 7-O-Glucuronide 3-Sulfate beta-glucuronidase
   H2O + Hesperetin 7-O-Glucuronide 3-Sulfate -> D-glucuronate + H+ + Hesperetin 3-O-Sulfate  (cytosol)
   Genes: 913088.3.2207_56.peg

104. ibuprofen acyl glucuronide beta-glucuronidase
   H2O + ibuprofen acyl glucuronide -> D-glucuronate + H+ + ibuprofen-S  (cytosol)
   Genes: 913088.3.2207_56.peg

105. Indomethacin Glucuronide beta-glucuronidase
   H2O + Indomethacin Glucuronide -> D-glucuronate + H+ + Indomethacin  (cytosol)
   Genes: 913088.3.2207_56.peg

106. Indanyl Glucuronide M1 beta-glucuronidase
   H2O + Indanyl Glucuronide M1 -> D-glucuronate + H+ + Indinavir  (cytosol)
   Genes: 913088.3.2207_56.peg

107. 5-aminosalicylic acid acetylation
   Acetyl-CoA + Isoniazid <-> N-Acetylisoniazid + CoA  (cytosol)
   Genes: 913088.3.4259_48.peg

108. Isosorbide 5-Mononitrate 2-Beta-D-Glucuronide beta-glucuronidase
   H2O + Isosorbide 5-Mononitrate 2-Beta-D-Glucuronide -> D-glucuronate + Isosorbide 5-Mononitrate  (cytosol)
   Genes: 913088.3.2207_56.peg

109. Ketoprofen Glucuronide beta-glucuronidase
   H2O + Ketoprofen Glucuronide -> D-glucuronate + H+ + Ketoprofen (2-(3-Benzoylphenyl)Propionic Acid)  (cytosol)
   Genes: 913088.3.2207_56.peg

110. Losartan-N1-glucuronide beta-glucuronidase
   H2O + Losartan-N1-glucuronide -> D-glucuronate + H+ + Losartan  (cytosol)
   Genes: 913088.3.2207_56.peg

111. Losartan-M4 (glucuronide derivative) beta-glucuronidase
   H2O + Losartan-M4 (glucuronide derivative) -> D-glucuronate + H+ + Losartan-E3174/ losartan-M6  (cytosol)
   Genes: 913088.3.2207_56.peg

112. Losartan-N2-glucuronide / Losartan-M7 beta-glucuronidase
   H2O + Losartan-N2-glucuronide / Losartan-M7 -> D-glucuronate + H+ + Losartan  (cytosol)
   Genes: 913088.3.2207_56.peg

113. Midazolam-glucuronide beta-glucuronidase
   H2O + Midazolam-Glucuronide -> D-glucuronate + H+ + Midazolam  (cytosol)
   Genes: 913088.3.2207_56.peg

114. Midazolam Glucuronide beta-glucuronidase
   H2O + Midazolam Glucuronide -> D-glucuronate + Midazolam  (cytosol)
   Genes: 913088.3.2207_56.peg

115. Misonidazole Glucuronide beta-glucuronidase
   H2O + Misonidazole Glucuronide -> D-glucuronate + Misonidazole  (cytosol)
   Genes: 913088.3.2207_56.peg

116. Morphine 3-Glucuronide beta-glucuronidase
   H2O + Morphine 3-Glucuronide -> D-glucuronate + H+ + Morphine  (cytosol)
   Genes: 913088.3.2207_56.peg

117. Morphine 6-Glucuronide beta-glucuronidase
   H2O + Morphine 6-Glucuronide -> D-glucuronate + H+ + Morphine  (cytosol)
   Genes: 913088.3.2207_56.peg

118. Metronidazole Beta-D-Glucuronide beta-glucuronidase
   H2O + Metronidazole Beta-D-Glucuronide -> D-glucuronate + Metronidazole  (cytosol)
   Genes: 913088.3.2207_56.peg

119. Nisoldipine (M5) Glucuronide beta-glucuronidase
   H2O + Nisoldipine (M5) Glucuronide -> D-glucuronate + H+ + Nisoldipine (M5)  (cytosol)
   Genes: 913088.3.2207_56.peg

120. Norverapamil Glucuronide beta-glucuronidase
   H2O + H+ + Norverapamil Glucuronide -> D-glucuronate + Norverapamil  (cytosol)
   Genes: 913088.3.2207_56.peg

121. beta-glucuronidase reaction product export Norverapamil, periplasmatic
   Norverapamil [cytosol] -> Norverapamil [periplasm]

122. Nitrazepam Microbiota nitroreduction, periplasmatic
   3 H+ [periplasm] + 3 NADPH [cytosol] + Nitrazepam, Benzalin, Neozepam [periplasm] <-> 7-Amino Nitrozepam [periplasm] + 2 H2O [periplasm] + 3 NADP+ [cytosol]

123. N-Hydroxylated Phenacetin Glucuronide beta-glucuronidase
   N-Hydroxylated Phenacetin Glucuronide + H2O -> N-Hydroxylated Phenacetin + D-glucuronate  (cytosol)
   Genes: 913088.3.2207_56.peg

124. O-Desmethylepigalantamine Glucuronide beta-glucuronidase
   H2O + O-Desmethylepigalantamine Glucuronide -> D-glucuronate + O-Desmethylepigalantamine  (cytosol)
   Genes: 913088.3.2207_56.peg

125. O-Desmethylgalantamine Glucuronide beta-glucuronidase
   H2O + O-Desmethylgalantamine Glucuronide -> D-glucuronate + O-Desmethylgalantamine  (cytosol)
   Genes: 913088.3.2207_56.peg

126. Etravarine Monohydroxylated Glucuronide (M7) beta-glucuronidase
   H2O + Etravarine Monohydroxylated Glucuronide (M7) -> D-glucuronate + H+ + Etravarine Monohydroxylated (M1, M2, M3)  (cytosol)
   Genes: 913088.3.2207_56.peg

127. Phenobarbital O-Glucuronide beta-glucuronidase
   H2O + Phenobarbital O-Glucuronide -> D-glucuronate + P-Hydroxyphenobarbital  (cytosol)
   Genes: 913088.3.2207_56.peg

128. 3-(3-Hydroxyphenyl)Propionate Glucuronide beta-glucuronidase
   H2O + 3-(3-Hydroxyphenyl)Propionate Glucuronide -> D-glucuronate + p-hydroxyphenylpropionic acid  (cytosol)
   Genes: 913088.3.2207_56.peg

129. Phenacetin Glucuronide beta-glucuronidase
   H2O + Phenacetin Glucuronide -> N-Hydroxylated Phenacetin + D-glucuronate  (cytosol)
   Genes: 913088.3.2207_56.peg

130. Probenecid Acyl Beta-D-Glucuronide beta-glucuronidase
   H2O + Probenecid Acyl Beta-D-Glucuronide -> D-glucuronate + H+ + Probenecid  (cytosol)
   Genes: 913088.3.2207_56.peg

131. Prontosil Glucuronide beta-glucuronidase
   H2O + Prontosil Glucuronide -> D-glucuronate + Prontosil  (cytosol)
   Genes: 913088.3.2207_56.peg

132. Propranolol Glucuronide beta-glucuronidase
   H2O + Propranolol Glucuronide -> D-glucuronate + Propranolol  (cytosol)
   Genes: 913088.3.2207_56.peg

133. Paroxetine Mii Glucuronide beta-glucuronidase
   H2O + Paroxetine Mii Glucuronide -> D-glucuronate + H+ + Paroxetine Mii  (cytosol)
   Genes: 913088.3.2207_56.peg

134. Paroxetine Mi Glucuronide beta-glucuronidase
   H2O + Paroxetine Mi Glucuronide -> D-glucuronate + H+ + Paroxetine Mi  (cytosol)
   Genes: 913088.3.2207_56.peg

135. pitavastatin-glucuronide beta-glucuronidase
   2 H2O + pitavastatin-glucuronide -> 2 D-glucuronate + 2 H+ + pitavastatin  (cytosol)
   Genes: 913088.3.2207_56.peg

136. pravastatin glucuronide beta-glucuronidase
   H2O + pravastatin glucuronide -> D-glucuronate + pravastatin  (cytosol)
   Genes: 913088.3.2207_56.peg

137. Lactam N-Glucuronide Of R406 beta-glucuronidase
   H2O + Lactam N-Glucuronide Of R406 -> D-glucuronate + H+ + R406  (cytosol)
   Genes: 913088.3.2207_56.peg

138. Glucuronide R529 beta-glucuronidase
   H2O + Glucuronide R529 -> D-glucuronate + H+ + R529  (cytosol)
   Genes: 913088.3.2207_56.peg

139. Regorafenib-glucuronide beta-glucuronidase
   H2O + regorafenib-N-ß-glucuronide -> D-glucuronate + H+ + Regorafenib  (cytosol)
   Genes: 913088.3.2207_56.peg

140. Repaglinide Acyl-Beta-D-Glucuronide beta-glucuronidase
   H2O + Repaglinide Acyl-Beta-D-Glucuronide -> D-glucuronate + H+ + Repaglinide  (cytosol)
   Genes: 913088.3.2207_56.peg

141. SKF 104557 Carbamyl Glucuronide beta-glucuronidase
   H2O + SKF 104557 Carbamyl Glucuronide -> CO2 + D-glucuronate + H+ + SKF 104557 (N-Despropyl Ropinirole)  (cytosol)
   Genes: 913088.3.2207_56.peg

142. SKF 96990 Glucuronide beta-glucuronidase
   H2O + SKF 96990 Glucuronide -> D-glucuronate + SKF 96990  (cytosol)
   Genes: 913088.3.2207_56.peg

143. SKF 89124 Glucuronide beta-glucuronidase
   H2O + SKF 89124 Glucuronide -> D-glucuronate + Hydroxy Ropinirole  (cytosol)
   Genes: 913088.3.2207_56.peg

144. rosuvastatin-glucuronide beta-glucuronidase
   2 H2O + rosuvastatin-glucuronide -> 2 D-glucuronate + 2 H+ + rosuvastatin  (cytosol)
   Genes: 913088.3.2207_56.peg

145. R-6-Hydroxywarfarin Glucuronate beta-glucuronidase
   R-6-Hydroxywarfarin Glucuronate + H2O -> R-6-Hydroxywarfarin + D-glucuronate + 2 H+  (cytosol)
   Genes: 913088.3.2207_56.peg

146. R-7-Hydroxy Warfarin Glucuronate beta-glucuronidase
   R-7-Hydroxy Warfarin Glucuronate + H2O -> R-7-Hydroxywarfarin + D-glucuronate + 2 H+  (cytosol)
   Genes: 913088.3.2207_56.peg

147. R-8-Hydroxywarfarin Glucuronate beta-glucuronidase
   R-8-Hydroxywarfarin Glucuronate + H2O -> R-8-Hydroxywarfarin + D-glucuronate + 2 H+  (cytosol)
   Genes: 913088.3.2207_56.peg

148. SCH 488128 beta-glucuronidase
   H2O + SCH 488128 -> Ezetimibe + D-glucuronate  (cytosol)
   Genes: 913088.3.2207_56.peg

149. SCH 57871 Glucuronide beta-glucuronidase
   H2O + SCH 57871 Glucuronide -> D-glucuronate + SCH 57871  (cytosol)
   Genes: 913088.3.2207_56.peg

150. Selenate reductase (2-demethylmenaquinone), periplasmatic
   2-Demethylmenaquinol 8 [cytosol] + selenate [periplasm] -> 2-Demethylmenaquinone 8 [cytosol] + H2O [periplasm] + selenite [periplasm]

151. Selenate reductase (Menaquinol), periplasmatic
   Menaquinol 8 [cytosol] + selenate [periplasm] -> H2O [periplasm] + Menaquinone 8 [cytosol] + selenite [periplasm]

152. Nw 1689 Acyl Glucuronide beta-glucuronidase
   H2O + Nw 1689 Acyl Glucuronide -> D-glucuronate + H+ + Nw 1689 (N-Dealkylated Safinamide)  (cytosol)
   Genes: 913088.3.2207_56.peg

153. Sulfathiazole Glucuronide beta-glucuronidase
   H2O + Sulfathiazole Glucuronide -> D-glucuronate + Sulfathiazole  (cytosol)
   Genes: 913088.3.2207_56.peg

154. simvastatin-acyl-glucuronide beta-glucuronidase
   H2O + simvastatin-acyl-glucuronide -> D-glucuronate + H+ + simvastatin dihydroxy acid form  (cytosol)
   Genes: 913088.3.2207_56.peg

155. 2-Sulfamoylacetylphenol Glucuronide beta-glucuronidase
   H2O + 2-Sulfamoylacetylphenol Glucuronide -> D-glucuronate + H+ + 2-Sulfamoylacetylphenol  (cytosol)
   Genes: 913088.3.2207_56.peg

156. SN38 glucuronide beta-glucuronidase
   H2O + SN38 glucuronide -> D-glucuronate + H+ + SN-38  (cytosol)
   Genes: 913088.3.2207_56.peg

157. Sulfinpyrazone Glucuronide beta-glucuronidase
   H2O + Sulfinpyrazone Glucuronide -> D-glucuronate + Sulfinpyrazone  (cytosol)
   Genes: 913088.3.2207_56.peg

158. Sulfinpyrazone Sulfone Glucuronide beta-glucuronidase
   H2O + Sulfinpyrazone Sulfone Glucuronide -> D-glucuronate + Sulfinpyrazone Sulfone  (cytosol)
   Genes: 913088.3.2207_56.peg

159. Sitagliptin M3 (Ether Glucuronide Conjugate Of A Hydroxylated Derivative) beta-glucuronidase
   H2O + Sitagliptin M3 (Ether Glucuronide Conjugate Of A Hydroxylated Derivative) -> D-glucuronate + Sitagliptin  (cytosol)
   Genes: 913088.3.2207_56.peg

160. Sitagliptin M4 (N-Carbomyl Glucuronide Conjugate) beta-glucuronidase
   H2O + H+ + Sitagliptin M4 (N-Carbomyl Glucuronide Conjugate) -> CO2 + D-glucuronate + Sitagliptin  (cytosol)
   Genes: 913088.3.2207_56.peg

161. S-4-Hydroxywarfarin Glucuronate beta-glucuronidase
   S-4-Hydroxywarfarin Glucuronate + H2O -> S-4-Hydroxywarfarin + D-glucuronate + 2 H+  (cytosol)
   Genes: 913088.3.2207_56.peg

162. S-6-Hydroxywarfarin Glucuronate beta-glucuronidase
   S-6-Hydroxywarfarin Glucuronate + H2O -> S-6-Hydroxywarfarin + D-glucuronate + 2 H+  (cytosol)
   Genes: 913088.3.2207_56.peg

163. N-(2-Methyl-3-Chlorophenyl)-Anthranilic Acid beta-glucuronidase
   H2O + N-(2-Methyl-3-Chlorophenyl)-Anthranilic Acid -> D-glucuronate + H+ + Tolfenamic Acid  (cytosol)
   Genes: 913088.3.2207_56.peg

164. Troglitazone Glucuronide beta-glucuronidase
   H2O + Troglitazone Glucuronide -> D-glucuronate + Troglitazone  (cytosol)
   Genes: 913088.3.2207_56.peg

165. NAD(P) transhydrogenase, periplasmatic, EC 1.6.1.1
   2 H+ [periplasm] + NADH [cytosol] + NADP+ [cytosol] -> 2 H+ [cytosol] + NAD+ [cytosol] + NADPH [cytosol]

166. N-(2-Hydroxymethyl-3-Chlorophenyl)-Anthranilic Acid beta-glucuronidase
   H2O + N-(2-Hydroxymethyl-3-Chlorophenyl)-Anthranilic Acid -> D-glucuronate + H+ + Tolfenamic Acid 2  (cytosol)
   Genes: 913088.3.2207_56.peg

167. N-(2-Hydroxymethyl-3-Chloro-4-Hydroxyphenyl)-Anthranilic Acid beta-glucuronidase
   H2O + N-(2-Hydroxymethyl-3-Chloro-4-Hydroxyphenyl)-Anthranilic Acid -> D-glucuronate + H+ + Tolfenamic Acid 2A  (cytosol)
   Genes: 913088.3.2207_56.peg

168. N-(2-Formyl-3-Chlorophenyl) Anthranilic Acid beta-glucuronidase
   H2O + N-(2-Formyl-3-Chlorophenyl) Anthranilic Acid -> D-glucuronate + H+ + Tolfenamic Acid 3  (cytosol)
   Genes: 913088.3.2207_56.peg

169. Tolfenamic Acid M4A beta-glucuronidase
   H2O + Tolfenamic Acid M4A -> D-glucuronate + H+ + Tolfenamic Acid 1A  (cytosol)
   Genes: 913088.3.2207_56.peg

170. N-(2-Methyl-3- Chloro-4-Hydroxyphenyl)-Anthranilic Acid beta-glucuronidase
   H2O + N-(2-Methyl-3- Chloro-4-Hydroxyphenyl)-Anthranilic Acid -> D-glucuronate + H+ + Tolfenamic Acid 1A  (cytosol)
   Genes: 913088.3.2207_56.peg

171. Tolfenamic Acid M5A beta-glucuronidase
   H2O + Tolfenamic Acid M5A -> D-glucuronate + Tolfenamic Acid 1B  (cytosol)
   Genes: 913088.3.2207_56.peg

172. Tolfenamic Acid M5B beta-glucuronidase
   H2O + Tolfenamic Acid M5B -> D-glucuronate + N-(2-Methyl-3-Chloro-5-Hydroxyphenyl)-Anthranilic Acid  (cytosol)
   Genes: 913088.3.2207_56.peg

173. N-(2-Methyl-3-Chloro-5-Hydroxyphenyl)-Anthranilic Acid beta-glucuronidase
   H2O + N-(2-Methyl-3-Chloro-5-Hydroxyphenyl)-Anthranilic Acid -> D-glucuronate + H+ + Tolfenamic Acid 1B  (cytosol)
   Genes: 913088.3.2207_56.peg

174. N-(2-Carboxy-3-Chlorophenyl)-Anthranilic Acid beta-glucuronidase
   H2O + N-(2-Carboxy-3-Chlorophenyl)-Anthranilic Acid -> D-glucuronate + H+ + Tolfenamic Acid 4  (cytosol)
   Genes: 913088.3.2207_56.peg

175. N-(2-Methyl-3-Chloro-4-Metoxyphenyl)-Anthranilic Acid beta-glucuronidase
   H2O + N-(2-Methyl-3-Chloro-4-Metoxyphenyl)-Anthranilic Acid -> D-glucuronate + H+ + Tolfenamic Acid 1X  (cytosol)
   Genes: 913088.3.2207_56.peg

176. Telmisartan Glucuronide beta-glucuronidase
   H2O + Telmisartan Glucuronide -> D-glucuronate + H+ + Telmisartan  (cytosol)
   Genes: 913088.3.2207_56.peg

177. Tolcapone N-Acetyl Amino Glucuronide beta-glucuronidase
   H2O + Tolcapone N-Acetyl Amino Glucuronide -> D-glucuronate + Tolcapone N-Acetyl Amino Metabolite  (cytosol)
   Genes: 913088.3.2207_56.peg

178. Tolcapone Amine Glucuronide beta-glucuronidase
   H2O + Tolcapone Amine Glucuronide -> D-glucuronate + Tolcapone Amine Derivative  (cytosol)
   Genes: 913088.3.2207_56.peg

179. Tolcapone 3-Beta-D-Glucuronide beta-glucuronidase
   H2O + Tolcapone 3-Beta-D-Glucuronide -> D-glucuronate + Tolcapone  (cytosol)
   Genes: 913088.3.2207_56.peg

180. Tempol 1-O-Glucuronide And 4-O-Glucoside beta-glucuronidase
   H2O + Tempol 1-O-Glucuronide And 4-O-Glucoside -> D-glucuronate + H+ + Tempol 4-O-Glucoside  (cytosol)
   Genes: 913088.3.2207_56.peg

181. Tempol 4-O-Glucuronide beta-glucuronidase
   H2O + Tempol 4-O-Glucuronide -> D-glucuronate + H+ + Tempol Hydroxylamine  (cytosol)
   Genes: 913088.3.2207_56.peg

182. thiomethyl-sulphoxide-acetaminophen-glucuronide beta-glucuronidase
   H2O + thiomethyl-sulphoxide-acetaminophen-glucuronide -> D-glucuronate + thiomethyl-sulphoxide-conjugate-acetaminophen  (cytosol)
   Genes: 913088.3.2207_56.peg

183. Eltrombopag M3 (Glucuronide Conjugate) beta-glucuronidase
   2 S-Adenosyl-L-homocysteine + Eltrombopag M3 (Glucuronide Conjugate) + 4 H+ + 2 NADH -> 2 S-Adenosyl-L-methionine + D-glucuronate + 2 NAD+ + Sb-611855 (Intermediate Of M3)  (cytosol)
   Genes: 913088.3.2207_56.peg

184. glucuronide-conjugate of 3-methoxy-acetaminophen beta-glucuronidase
   S-Adenosyl-L-methionine + glucuronide-conjugate of 3-methoxy-acetaminophen + H2O -> 3-methoxy-acetaminophen + S-Adenosyl-L-homocysteine + D-glucuronate + H+  (cytosol)
   Genes: 913088.3.2207_56.peg

Genes: 913088.3.2207_56.peg, 913088.3.4259_48.peg, 913088.3.4496.peg